One subsystem of 2015_08_04_model (marichards/methanococcus), a genome-scale metabolic model of an organism or community that the file does not name: 9 reactions and 7 genes.

reaction | equation | compartment | EC | gene rule | PMID
L-Aspartate 1-carboxy-lyase | H + L-Aspartate → CO2 + beta-Alanine | cytosol | 4.1.1.11, 4.1.1.15 | - | -
(R)-Pantoate:beta-alanine ligase (AMP-forming) | ATP + Pantoate + beta-Alanine → PPi + AMP + PAN | cytosol | 6.3.2.1 | mmp0087 | -
ATP:pantothenate 4'-phosphotransferase | ATP + PAN ⇌ ADP + 4-phosphopantothenate | cytosol | 2.7.1.33 | mmp0398 | -
phosphopantothenate-cysteine ligase | CTP + L-Cysteine + 4-phosphopantothenate → CMP + PPi + R-4'-Phosphopantothenoyl-L-cysteine | cytosol | 6.3.2.5 | mmp0204 or mmp1606 | -
N-[(R)-4'-Phosphopantothenoyl]-L-cysteine carboxy-lyase | H + R-4'-Phosphopantothenoyl-L-cysteine → CO2 + Phosphopantetheine | cytosol | 4.1.1.36 | (mmp0204 or mmp1606) and (mmp0204 or mmp1606) | -
ATP:pantetheine-4'-phosphate adenylyltransferase | ATP + Phosphopantetheine ⇌ PPi + Dephospho-CoA | cytosol | 2.7.7.3 | mmp1093 | -
ATP:dephospho-CoA 3'-phosphotransferase | ATP + Dephospho-CoA → CoA + ADP | cytosol | 2.7.1.24 | mmp1071 or mmp1282 | -
(R)-4'-Phosphopantothenate:L-cysteine ligase | ATP + L-Cysteine + 4-phosphopantothenate → PPi + R-4'-Phosphopantothenoyl-L-cysteine + AMP | cytosol | 6.3.2.5 | mmp0204 or mmp1606 | -
5,10-Methylenetetrahydromethanopterin 3-Methyl-2-oxobutanoate methyltransferase | H2O + 3-Methyl-2-oxobutanoate + 5_10-Methylenetetrahydromethanopterin ⇌ H4MPT + 2-Dehydropantoate | cytosol | - | - | -

Genes: mmp1071, mmp1282, mmp0204, mmp1606, mmp0398, mmp1093, mmp0087

Subsystem: Coenzyme A Biosynthesis